One subsystem of KBase model GCF_000812665.2, a genome-scale metabolic model of Falsihalocynthiibacter arcticus: 23 reactions and 84 genes.
The model file names no subsystems; reactions are grouped by the subsystem or pathway that their identifiers have in BiGG, VMH, KEGG or MetaCyc, so a group may be only a fragment of its pathway.

1. D-xylose transport via ABC system
   H2O [cytosol] + ATP [cytosol] + Xylose [extracellular space] → ADP [cytosol] + Phosphate [cytosol] + H+ [cytosol] + Xylose [cytosol]
   Genes: RC74_RS12985 and RC74_RS03040 and RC74_RS03035 and RC74_RS03030

2. ATP phosphohydrolase (glycerol-3-phosphate-importing), EC 3.6.3.20, 7.6.2.j
   H2O [cytosol] + ATP [cytosol] + Glycerol-3-phosphate [extracellular space] → ADP [cytosol] + Phosphate [cytosol] + H+ [cytosol] + Glycerol-3-phosphate [cytosol]
   Genes: (RC74_RS13140 and RC74_RS03075 and RC74_RS20490 and RC74_RS13820) or (RC74_RS20475 and RC74_RS19250) or (RC74_RS20485 and RC74_RS11310) or (RC74_RS13145 and RC74_RS13160 and RC74_RS20480 and RC74_RS03090)

3. nonpolar-amino-acid-transporting ATPase, EC 3.6.3.22
   H2O [cytosol] + ATP [cytosol] + L-Leucine [extracellular space] → ADP [cytosol] + Phosphate [cytosol] + H+ [cytosol] + L-Leucine [cytosol]
   Genes: RC74_RS16595 or (RC74_RS16605 and RC74_RS03155) or (RC74_RS21185 and RC74_RS05175 and RC74_RS16585) or (RC74_RS05185 and RC74_RS16600) or RC74_RS16590

4. ATP phosphohydrolase (polar-amino-acid-importing), EC 3.6.3.21
   H2O [cytosol] + ATP [cytosol] + L-Histidine [extracellular space] → ADP [cytosol] + Phosphate [cytosol] + H+ [cytosol] + L-Histidine [cytosol]
   Genes: (RC74_RS19715 and RC74_RS00430) or RC74_RS00445

5. spermidine transport via ABC system, EC 3.6.3.31
   H2O [cytosol] + ATP [cytosol] + Spermidine [extracellular space] → ADP [cytosol] + Phosphate [cytosol] + H+ [cytosol] + Spermidine [cytosol]
   Genes: RC74_RS02905 and RC74_RS13035 and RC74_RS17510 and RC74_RS02915 and RC74_RS13040 and RC74_RS13045 and RC74_RS13715 and RC74_RS13050 and RC74_RS17495 and RC74_RS17500 and RC74_RS02920 and RC74_RS13710 and RC74_RS13705 and RC74_RS02910

6. ATP phosphohydrolase (polar-amino-acid-importing), EC 3.6.3.21
   H2O [cytosol] + ATP [cytosol] + L-Lysine [extracellular space] → ADP [cytosol] + Phosphate [cytosol] + L-Lysine [cytosol] + H+ [cytosol]
   Genes: RC74_RS12950

7. putrescine transport via ABC system, EC 3.6.3.31
   H2O [cytosol] + ATP [cytosol] + Putrescine [extracellular space] → ADP [cytosol] + Phosphate [cytosol] + H+ [cytosol] + Putrescine [cytosol]
   Genes: RC74_RS02905 and RC74_RS13035 and RC74_RS17510 and RC74_RS02915 and RC74_RS13040 and RC74_RS13045 and RC74_RS13050 and RC74_RS13715 and RC74_RS17495 and RC74_RS17500 and RC74_RS02920 and RC74_RS13710 and RC74_RS13705 and RC74_RS02910

8. L-arabinose transport via ABC system
   H2O [cytosol] + ATP [cytosol] + L-Arabinose [extracellular space] → ADP [cytosol] + Phosphate [cytosol] + H+ [cytosol] + L-Arabinose [cytosol]
   Genes: (RC74_RS03095 and RC74_RS11315) or (RC74_RS16380 and RC74_RS19235)

9. ATP phosphohydrolase (disaccharide-importing), EC 3.6.3.18
   H2O [cytosol] + ATP [cytosol] + Amylotriose [extracellular space] → ADP [cytosol] + Phosphate [cytosol] + H+ [cytosol] + Amylotriose [cytosol]
   Genes: RC74_RS14110 and RC74_RS19235 and RC74_RS11300 and RC74_RS20665 and RC74_RS14120 and RC74_RS14125 and RC74_RS20680 and RC74_RS20675 and RC74_RS14115 and RC74_RS20400 and RC74_RS20670

10. ATP phosphohydrolase (polar-amino-acid-importing), EC 3.6.3.21
   H2O [cytosol] + ATP [cytosol] + L-Aspartate [extracellular space] → ADP [cytosol] + Phosphate [cytosol] + L-Aspartate [cytosol] + H+ [cytosol]
   Genes: RC74_RS12875 and RC74_RS12885 and RC74_RS04095 and RC74_RS12880

11. Maltose-ABC transport, EC 3.6.3.18, 3.6.3.19, 3.A.1.1.-
   H2O [cytosol] + ATP [cytosol] + Maltose [extracellular space] → ADP [cytosol] + Phosphate [cytosol] + H+ [cytosol] + Maltose [cytosol]
   Genes: (RC74_RS14125 and RC74_RS19235 and RC74_RS11300 and RC74_RS20680) or (RC74_RS03095 and RC74_RS11315) or (RC74_RS16380 and RC74_RS19235) or (RC74_RS14110 and RC74_RS20665 and RC74_RS14120 and RC74_RS20675 and RC74_RS20670 and RC74_RS20400 and RC74_RS14115)

12. ATP phosphohydrolase (polar-amino-acid-importing), EC 3.6.3.21
   H2O [cytosol] + ATP [cytosol] + L-Glutamate [extracellular space] → ADP [cytosol] + Phosphate [cytosol] + L-Glutamate [cytosol] + H+ [cytosol]
   Genes: RC74_RS12880 and RC74_RS12885 and RC74_RS04095 and RC74_RS12875

13. Glycine betaine transport via ABC system, EC 3.A.1.12.-
   H2O [cytosol] + ATP [cytosol] + BET [extracellular space] → ADP [cytosol] + Phosphate [cytosol] + H+ [cytosol] + BET [cytosol]
   Genes: (RC74_RS13480 and RC74_RS17765 and RC74_RS00775) or (RC74_RS00765 and RC74_RS17760)

14. nonpolar-amino-acid-transporting ATPase, EC 3.6.3.22
   H2O [cytosol] + ATP [cytosol] + L-Proline [extracellular space] → ADP [cytosol] + Phosphate [cytosol] + H+ [cytosol] + L-Proline [cytosol]
   Genes: (RC74_RS13480 and RC74_RS17765 and RC74_RS00775) or (RC74_RS17760 and RC74_RS00765)

15. monosaccharide-transporting ATPase, EC 3.6.3.17
   H2O [cytosol] + ATP [cytosol] + D-Ribose [extracellular space] → ADP [cytosol] + Phosphate [cytosol] + H+ [cytosol] + D-Ribose [cytosol]
   Genes: RC74_RS11000 and RC74_RS11010 and RC74_RS11005 and RC74_RS01370 and RC74_RS03405 and RC74_RS11705 and RC74_RS16435 and RC74_RS00075 and RC74_RS00070 and RC74_RS11710 and RC74_RS11700

16. maltohexaose transport via ABC system
   H2O [cytosol] + ATP [cytosol] + Maltohexaose [extracellular space] → ADP [cytosol] + Phosphate [cytosol] + H+ [cytosol] + Maltohexaose [cytosol]
   Genes: (RC74_RS14115 and RC74_RS20670) or (RC74_RS20400 and RC74_RS14120 and RC74_RS20675) or (RC74_RS11300 and RC74_RS19235 and RC74_RS14125 and RC74_RS20680) or (RC74_RS20665 and RC74_RS14110)

17. nonpolar-amino-acid-transporting ATPase, EC 3.6.3.22
   H2O [cytosol] + ATP [cytosol] + L-Isoleucine [extracellular space] → ADP [cytosol] + Phosphate [cytosol] + H+ [cytosol] + L-Isoleucine [cytosol]
   Genes: RC74_RS16595 or (RC74_RS16605 and RC74_RS03155) or (RC74_RS21185 and RC74_RS05175 and RC74_RS16585) or (RC74_RS05185 and RC74_RS16600) or RC74_RS16590

18. ATP phosphohydrolase (polar-amino-acid-importing), EC 3.6.3.21, 7.4.2.1
   H2O [cytosol] + ATP [cytosol] + L-Glutamine [extracellular space] → ADP [cytosol] + Phosphate [cytosol] + L-Glutamine [cytosol] + H+ [cytosol]
   Genes: RC74_RS17900 and RC74_RS12930

19. nonpolar-amino-acid-transporting ATPase, EC 3.6.3.22
   H2O [cytosol] + ATP [cytosol] + L-Valine [extracellular space] → ADP [cytosol] + Phosphate [cytosol] + H+ [cytosol] + L-Valine [cytosol]
   Genes: RC74_RS16595 or (RC74_RS16605 and RC74_RS03155) or (RC74_RS21185 and RC74_RS05175 and RC74_RS16585) or (RC74_RS05185 and RC74_RS16600) or RC74_RS16590

20. thiamine transport via ABC system, EC 7.6.2.p
   H2O [cytosol] + ATP [cytosol] + Thiamin [extracellular space] → ADP [cytosol] + Phosphate [cytosol] + H+ [cytosol] + Thiamin [cytosol]
   Genes: RC74_RS07285 and RC74_RS07280 and RC74_RS07275

21. D-Glucose-ABC transport, EC 7.5.2.-
   H2O [cytosol] + ATP [cytosol] + D-Glucose [extracellular space] → ADP [cytosol] + Phosphate [cytosol] + D-Glucose [cytosol] + H+ [cytosol]
   Genes: (RC74_RS03095 and RC74_RS11315) or (RC74_RS16380 and RC74_RS19235)

22. ornithine transport via ABC system, EC 3.6.3.21
   H2O [cytosol] + ATP [cytosol] + Ornithine [extracellular space] → ADP [cytosol] + Phosphate [cytosol] + Ornithine [cytosol] + H+ [cytosol]
   Genes: RC74_RS12950

23. arginine/ornithine antiporter
   L-Arginine [extracellular space] + Ornithine [cytosol] ⇌ L-Arginine [cytosol] + Ornithine [extracellular space]
   Genes: RC74_RS11215 and RC74_RS19290

Subsystem: Transport, Inner Membrane